modelKMX_HSA (edkerk/pcSecYeastSpecies): Transport (part 81 of 101)
Organism: an organism or community that the file does not name
21474 reactions and 269 genes.
The model file names no subsystems; reactions are grouped by the subsystem or pathway that their identifiers have in BiGG, VMH, KEGG or MetaCyc, so a group may be only a fragment of its pathway.

- H+ [cytoplasm] + L-cysteine [cytoplasm] → H+ [extracellular] + L-cysteine [extracellular]. symport: H+, L-cysteine [e]<=>[c], encoded by KLMA_60414.
- H+ [extracellular] + L-cysteine [extracellular] → H+ [cytoplasm] + L-cysteine [cytoplasm]. symport: H+, L-cysteine [e]<=>[c], encoded by KLMA_60414.
- H+ [cytoplasm] + L-cysteine [cytoplasm] → H+ [extracellular] + L-cysteine [extracellular]. symport: H+, L-cysteine [e]<=>[c], encoded by KLMA_10370.
- H+ [extracellular] + L-cysteine [extracellular] → H+ [cytoplasm] + L-cysteine [cytoplasm]. symport: H+, L-cysteine [e]<=>[c], encoded by KLMA_10370.
- H+ [cytoplasm] + L-cysteine [cytoplasm] → H+ [extracellular] + L-cysteine [extracellular]. symport: H+, L-cysteine [e]<=>[c], encoded by KLMA_20826.
- H+ [extracellular] + L-cysteine [extracellular] → H+ [cytoplasm] + L-cysteine [cytoplasm]. symport: H+, L-cysteine [e]<=>[c], encoded by KLMA_20826.
- H+ [cytoplasm] + L-cysteine [cytoplasm] → H+ [extracellular] + L-cysteine [extracellular]. symport: H+, L-cysteine [e]<=>[c], encoded by KLMA_20284.
- H+ [extracellular] + L-cysteine [extracellular] → H+ [cytoplasm] + L-cysteine [cytoplasm]. symport: H+, L-cysteine [e]<=>[c], encoded by KLMA_20284.
- H+ [cytoplasm] + L-cysteine [cytoplasm] → H+ [extracellular] + L-cysteine [extracellular]. symport: H+, L-cysteine [e]<=>[c], encoded by KLMA_40006.
- H+ [extracellular] + L-cysteine [extracellular] → H+ [cytoplasm] + L-cysteine [cytoplasm]. symport: H+, L-cysteine [e]<=>[c], encoded by KLMA_40006.
- H+ [cytoplasm] + L-cysteine [cytoplasm] → H+ [extracellular] + L-cysteine [extracellular]. symport: H+, L-cysteine [e]<=>[c], encoded by KLMA_50121.
- H+ [extracellular] + L-cysteine [extracellular] → H+ [cytoplasm] + L-cysteine [cytoplasm]. symport: H+, L-cysteine [e]<=>[c], encoded by KLMA_50121.
- H+ [cytoplasm] + L-cysteine [cytoplasm] → H+ [extracellular] + L-cysteine [extracellular]. symport: H+, L-cysteine [e]<=>[c], encoded by KLMA_50332.
- H+ [extracellular] + L-cysteine [extracellular] → H+ [cytoplasm] + L-cysteine [cytoplasm]. symport: H+, L-cysteine [e]<=>[c], encoded by KLMA_50332.
- H+ [cytoplasm] + L-cysteine [cytoplasm] → H+ [extracellular] + L-cysteine [extracellular]. symport: H+, L-cysteine [e]<=>[c], encoded by KLMA_80074.
- H+ [extracellular] + L-cysteine [extracellular] → H+ [cytoplasm] + L-cysteine [cytoplasm]. symport: H+, L-cysteine [e]<=>[c], encoded by KLMA_80074.
- L-cysteine [cytoplasm] + L-glutamate [extracellular] → L-glutamate [cytoplasm] + L-cysteine [extracellular]. antiport: L-cysteine vs L-glutamate [e]<=>[c], encoded by KLMA_20366.
- H+ [extracellular] + L-cysteine [extracellular] → H+ [cytoplasm] + L-cysteine [cytoplasm]. symport: H+, L-cysteine [e]=>[c], encoded by KLMA_50040.
- L-cysteine [cytoplasm] + L-glutamate [extracellular] → L-glutamate [cytoplasm] + L-cysteine [extracellular]. antiport: L-cysteine vs L-glutamate [e]<=>[c], encoded by KLMA_30073.
- H+ [extracellular] + L-cysteine [extracellular] → H+ [cytoplasm] + L-cysteine [cytoplasm]. symport: H+, L-cysteine [e]=>[c], encoded by KLMA_20833.
- L-cysteine [cytoplasm] + L-glutamate [extracellular] → L-glutamate [cytoplasm] + L-cysteine [extracellular]. antiport: L-cysteine vs L-glutamate [e]<=>[c], encoded by KLMA_80416.
- H+ [extracellular] + L-cysteine [extracellular] → H+ [cytoplasm] + L-cysteine [cytoplasm]. symport: H+, L-cysteine [e]=>[c], encoded by KLMA_50637.
- L-cysteine [cytoplasm] → L-cysteine [mitochondrion]. L-cysteine transporting into mitochondrion, no gene assigned.
- H+ [extracellular] + L-cysteine [extracellular] → H+ [cytoplasm] + L-cysteine [cytoplasm]. symport: H+, L-cysteine [e]=>[c], encoded by KLMA_10106.
- H+ [extracellular] + L-cysteine [extracellular] → H+ [cytoplasm] + L-cysteine [cytoplasm]. symport: H+, L-cysteine [e]=>[c], encoded by KLMA_60074.
- H+ [extracellular] + L-cysteine [extracellular] → H+ [cytoplasm] + L-cysteine [cytoplasm]. symport: H+, L-cysteine [e]=>[c], encoded by KLMA_10394.
- H+ [extracellular] + L-cysteine [extracellular] → H+ [cytoplasm] + L-cysteine [cytoplasm]. symport: H+, L-cysteine [e]=>[c], encoded by KLMA_10071.
- H+ [extracellular] + L-cysteine [extracellular] → H+ [cytoplasm] + L-cysteine [cytoplasm]. symport: H+, L-cysteine [e]=>[c], encoded by KLMA_80054.
- H+ [extracellular] + L-cysteine [extracellular] → H+ [cytoplasm] + L-cysteine [cytoplasm]. symport: H+, L-cysteine [e]=>[c], encoded by KLMA_30509.
- H+ [extracellular] + L-cysteine [extracellular] → H+ [cytoplasm] + L-cysteine [cytoplasm]. symport: H+, L-cysteine [e]=>[c], encoded by KLMA_10107.
- H+ [extracellular] + L-cysteine [extracellular] → H+ [cytoplasm] + L-cysteine [cytoplasm]. symport: H+, L-cysteine [e]=>[c], encoded by KLMA_30073.
- H+ [extracellular] + L-cysteine [extracellular] → H+ [cytoplasm] + L-cysteine [cytoplasm]. symport: H+, L-cysteine [e]=>[c], encoded by KLMA_70214.
- H+ [extracellular] + L-cysteine [extracellular] → H+ [cytoplasm] + L-cysteine [cytoplasm]. symport: H+, L-cysteine [e]=>[c], encoded by KLMA_80416.
- H+ [extracellular] + L-cysteine [extracellular] → H+ [cytoplasm] + L-cysteine [cytoplasm]. symport: H+, L-cysteine [e]=>[c], encoded by KLMA_30017.
- H+ [extracellular] + L-cysteine [extracellular] → H+ [cytoplasm] + L-cysteine [cytoplasm]. symport: H+, L-cysteine [e]=>[c], encoded by KLMA_60221.
- H+ [extracellular] + L-cysteine [extracellular] → H+ [cytoplasm] + L-cysteine [cytoplasm]. symport: H+, L-cysteine [e]=>[c], encoded by KLMA_50232.
- H+ [extracellular] + L-cysteine [extracellular] → H+ [cytoplasm] + L-cysteine [cytoplasm]. symport: H+, L-cysteine [e]=>[c], encoded by KLMA_30352.
- H+ [extracellular] + L-cysteine [extracellular] → H+ [cytoplasm] + L-cysteine [cytoplasm]. symport: H+, L-cysteine [e]=>[c], encoded by KLMA_50507.
- H+ [extracellular] + L-cysteine [extracellular] → H+ [cytoplasm] + L-cysteine [cytoplasm]. symport: H+, L-cysteine [e]=>[c], encoded by KLMA_10532.
- H+ [extracellular] + L-cysteine [extracellular] → H+ [cytoplasm] + L-cysteine [cytoplasm]. symport: H+, L-cysteine [e]=>[c], encoded by KLMA_10386.
- H+ [extracellular] + L-cysteine [extracellular] → H+ [cytoplasm] + L-cysteine [cytoplasm]. symport: H+, L-cysteine [e]=>[c], encoded by KLMA_70384.
- H+ [extracellular] + L-cysteine [extracellular] → H+ [cytoplasm] + L-cysteine [cytoplasm]. symport: H+, L-cysteine [e]=>[c], encoded by KLMA_80006.
- H+ [extracellular] + L-cysteine [extracellular] → H+ [cytoplasm] + L-cysteine [cytoplasm]. symport: H+, L-cysteine [e]=>[c], encoded by KLMA_10102.
- H+ [extracellular] + L-cysteine [extracellular] → H+ [cytoplasm] + L-cysteine [cytoplasm]. symport: H+, L-cysteine [e]=>[c], encoded by KLMA_80007.
- H+ [extracellular] + L-cysteine [extracellular] → H+ [cytoplasm] + L-cysteine [cytoplasm]. symport: H+, L-cysteine [e]=>[c], encoded by KLMA_60557.
- H+ [extracellular] + L-cysteine [extracellular] → H+ [cytoplasm] + L-cysteine [cytoplasm]. symport: H+, L-cysteine [e]=>[c], encoded by KLMA_70424.
- H+ [extracellular] + L-cysteine [extracellular] → H+ [cytoplasm] + L-cysteine [cytoplasm]. symport: H+, L-cysteine [e]=>[c], encoded by KLMA_80233.
- H+ [extracellular] + L-cysteine [extracellular] → H+ [cytoplasm] + L-cysteine [cytoplasm]. symport: H+, L-cysteine [e]=>[c], encoded by KLMA_70152.
- H+ [extracellular] + L-cysteine [extracellular] → H+ [cytoplasm] + L-cysteine [cytoplasm]. symport: H+, L-cysteine [e]=>[c], encoded by KLMA_80122.
- H+ [extracellular] + L-cysteine [extracellular] → H+ [cytoplasm] + L-cysteine [cytoplasm]. symport: H+, L-cysteine [e]=>[c], encoded by KLMA_40123.
- H+ [extracellular] + L-cysteine [extracellular] → H+ [cytoplasm] + L-cysteine [cytoplasm]. symport: H+, L-cysteine [e]=>[c], encoded by KLMA_10005.
- L-glutamate [cytoplasm] + L-cysteine [extracellular] → L-cysteine [cytoplasm] + L-glutamate [extracellular]. antiport: L-cysteine vs L-glutamate [e]<=>[c], encoded by KLMA_30073.
- H+ [extracellular] + L-glutamate [extracellular] → H+ [cytoplasm] + L-glutamate [cytoplasm]. antiport: H+ vs L-glutamate [e]<=>[c], encoded by KLMA_20795.
- L-glutamate [cytoplasm] + L-cysteine [extracellular] → L-cysteine [cytoplasm] + L-glutamate [extracellular]. antiport: L-cysteine vs L-glutamate [e]<=>[c], encoded by KLMA_80416.
- H+ [extracellular] + L-glutamate [extracellular] → H+ [cytoplasm] + L-glutamate [cytoplasm]. antiport: H+ vs L-glutamate [e]<=>[c], encoded by KLMA_20485.
- L-glutamate [cytoplasm] → L-glutamate [extracellular]. diffusion: L-glutamate [c]=>[e], encoded by KLMA_40152.
- H+ [extracellular] + L-glutamate [extracellular] → H+ [cytoplasm] + L-glutamate [cytoplasm]. antiport: H+ vs L-glutamate [e]<=>[c], encoded by KLMA_50233.
- L-glutamate [cytoplasm] → L-glutamate [extracellular]. diffusion: L-glutamate [c]=>[e], encoded by KLMA_10689.
- H+ [extracellular] + L-glutamate [extracellular] → H+ [cytoplasm] + L-glutamate [cytoplasm]. antiport: H+ vs L-glutamate [e]<=>[c], encoded by KLMA_40096.
- L-glutamate [cytoplasm] → L-glutamate [extracellular]. diffusion: L-glutamate [c]=>[e], encoded by KLMA_50112.
- H+ [extracellular] + L-glutamate [extracellular] → H+ [cytoplasm] + L-glutamate [cytoplasm]. antiport: H+ vs L-glutamate [e]<=>[c], encoded by KLMA_20544.
- L-glutamate [cytoplasm] → L-glutamate [extracellular]. diffusion: L-glutamate [c]=>[e], encoded by KLMA_70218.
- H+ [extracellular] + L-glutamate [extracellular] → H+ [cytoplasm] + L-glutamate [cytoplasm]. antiport: H+ vs L-glutamate [e]<=>[c], encoded by KLMA_20151.
- L-glutamate [cytoplasm] → L-glutamate [extracellular]. diffusion: L-glutamate [c]=>[e], encoded by KLMA_10527.
- H+ [extracellular] + L-glutamate [extracellular] → H+ [cytoplasm] + L-glutamate [cytoplasm]. antiport: H+ vs L-glutamate [e]<=>[c], encoded by KLMA_40084.
- L-glutamate [cytoplasm] → L-glutamate [extracellular]. diffusion: L-glutamate [c]=>[e], encoded by KLMA_80235.
- H+ [extracellular] + L-glutamate [extracellular] → H+ [cytoplasm] + L-glutamate [cytoplasm]. antiport: H+ vs L-glutamate [e]<=>[c], encoded by KLMA_50139.
- L-glutamate [cytoplasm] → L-glutamate [extracellular]. diffusion: L-glutamate [e]<=>[c], encoded by KLMA_20691.
- H+ [extracellular] + L-glutamate [extracellular] → H+ [cytoplasm] + L-glutamate [cytoplasm]. antiport: H+ vs L-glutamate [e]<=>[c], encoded by KLMA_70354.
- L-glutamate [cytoplasm] → L-glutamate [extracellular]. diffusion: L-glutamate [e]<=>[c], encoded by KLMA_60040.
- H+ [extracellular] + L-glutamate [extracellular] → H+ [cytoplasm] + L-glutamate [cytoplasm]. antiport: H+ vs L-glutamate [e]<=>[c], encoded by KLMA_80174.
- L-glutamate [cytoplasm] → L-glutamate [extracellular]. diffusion: L-glutamate [e]<=>[c], encoded by KLMA_20459.
- H+ [extracellular] + L-glutamate [extracellular] → H+ [cytoplasm] + L-glutamate [cytoplasm]. antiport: H+ vs L-glutamate [e]<=>[c], encoded by KLMA_10789.
- L-glutamate [cytoplasm] → L-glutamate [extracellular]. diffusion: L-glutamate [e]<=>[c], encoded by KLMA_80367.
- H+ [extracellular] + L-glutamate [extracellular] → H+ [cytoplasm] + L-glutamate [cytoplasm]. antiport: H+ vs L-glutamate [e]<=>[c], encoded by KLMA_80071.
- L-glutamate [cytoplasm] → L-glutamate [extracellular]. diffusion: L-glutamate [e]<=>[c], encoded by KLMA_50592.
- H+ [extracellular] + L-glutamate [extracellular] → H+ [cytoplasm] + L-glutamate [cytoplasm]. antiport: H+ vs L-glutamate [e]<=>[c], encoded by KLMA_10009.
- L-glutamate [cytoplasm] → L-glutamate [extracellular]. diffusion: L-glutamate [e]<=>[c], encoded by KLMA_10712.
- H+ [extracellular] + L-glutamate [extracellular] → H+ [cytoplasm] + L-glutamate [cytoplasm]. antiport: H+ vs L-glutamate [e]<=>[c], encoded by KLMA_30001.
- L-glutamate [cytoplasm] → L-glutamate [extracellular]. diffusion: L-glutamate [e]<=>[c], encoded by KLMA_50274.
- H+ [extracellular] + L-glutamate [extracellular] → H+ [cytoplasm] + L-glutamate [cytoplasm]. antiport: H+ vs L-glutamate [e]<=>[c], encoded by KLMA_50001.
- L-glutamate [cytoplasm] → L-glutamate [mitochondrion]. diffusion: L-glutamate [m]<=>[c], encoded by KLMA_60040.
- L-glutamate [mitochondrion] → L-glutamate [cytoplasm]. diffusion: L-glutamate [m]<=>[c], encoded by KLMA_60040.
- L-glutamate [mitochondrion] → L-glutamate [cytoplasm]. diffusion: L-glutamate [m]=>[c], encoded by KLMA_30208.
- H+ [extracellular] + L-glutamate [extracellular] → H+ [cytoplasm] + L-glutamate [cytoplasm]. antiport: H+ vs L-glutamate [e]<=>[c], encoded by KLMA_60558.
- H+ [extracellular] + L-glutamate [extracellular] → H+ [cytoplasm] + L-glutamate [cytoplasm]. antiport: H+ vs L-glutamate [e]<=>[c], encoded by KLMA_70001.
- L-glutamate [extracellular] → L-glutamate [cytoplasm]. diffusion: L-glutamate [e]<=>[c], encoded by KLMA_20691.
- L-glutamate [extracellular] → L-glutamate [cytoplasm]. diffusion: L-glutamate [e]<=>[c], encoded by KLMA_60040.
- L-glutamate [extracellular] → L-glutamate [cytoplasm]. diffusion: L-glutamate [e]<=>[c], encoded by KLMA_20459.
- L-glutamate [extracellular] → L-glutamate [cytoplasm]. diffusion: L-glutamate [e]<=>[c], encoded by KLMA_80367.
- L-glutamate [extracellular] → L-glutamate [cytoplasm]. diffusion: L-glutamate [e]<=>[c], encoded by KLMA_50592.
- L-glutamate [extracellular] → L-glutamate [cytoplasm]. diffusion: L-glutamate [e]<=>[c], encoded by KLMA_10712.
- L-glutamate [extracellular] → L-glutamate [cytoplasm]. diffusion: L-glutamate [e]<=>[c], encoded by KLMA_50274.
- ATP [cytoplasm] + H2O [cytoplasm] + L-glutamine [cytoplasm] → H+ [cytoplasm] + ADP [cytoplasm] + phosphate [cytoplasm] + L-glutamine [extracellular]. active diffusion: L-glutamine [c]=>[e], encoded by KLMA_20471.
- ATP [cytoplasm] + H2O [cytoplasm] + L-glutamine [extracellular] → H+ [cytoplasm] + ADP [cytoplasm] + phosphate [cytoplasm] + L-glutamine [cytoplasm]. active diffusion: L-glutamine [e]=>[c], encoded by KLMA_10655.
- ATP [cytoplasm] + H2O [cytoplasm] + L-glutamine [cytoplasm] → H+ [cytoplasm] + ADP [cytoplasm] + phosphate [cytoplasm] + L-glutamine [extracellular]. active diffusion: L-glutamine [c]=>[e], encoded by KLMA_10655.
- ATP [cytoplasm] + H2O [cytoplasm] + L-glutamine [extracellular] → H+ [cytoplasm] + ADP [cytoplasm] + phosphate [cytoplasm] + L-glutamine [cytoplasm]. active diffusion: L-glutamine [e]=>[c], encoded by KLMA_40244.
- ATP [cytoplasm] + H2O [cytoplasm] + L-glutamine [cytoplasm] → H+ [cytoplasm] + ADP [cytoplasm] + phosphate [cytoplasm] + L-glutamine [extracellular]. active diffusion: L-glutamine [c]=>[e], encoded by KLMA_40244.
- ATP [cytoplasm] + H2O [cytoplasm] + L-glutamine [extracellular] → H+ [cytoplasm] + ADP [cytoplasm] + phosphate [cytoplasm] + L-glutamine [cytoplasm]. active diffusion: L-glutamine [e]=>[c], encoded by KLMA_40245.
- ATP [cytoplasm] + H2O [cytoplasm] + L-glutamine [cytoplasm] → H+ [cytoplasm] + ADP [cytoplasm] + phosphate [cytoplasm] + L-glutamine [extracellular]. active diffusion: L-glutamine [c]=>[e], encoded by KLMA_40245.
- ATP [cytoplasm] + H2O [cytoplasm] + L-glutamine [extracellular] → H+ [cytoplasm] + ADP [cytoplasm] + phosphate [cytoplasm] + L-glutamine [cytoplasm]. active diffusion: L-glutamine [e]=>[c], encoded by KLMA_10653.
- ATP [cytoplasm] + H2O [cytoplasm] + L-glutamine [cytoplasm] → H+ [cytoplasm] + ADP [cytoplasm] + phosphate [cytoplasm] + L-glutamine [extracellular]. active diffusion: L-glutamine [c]=>[e], encoded by KLMA_10653.
- H+ [extracellular] + L-glutamine [extracellular] → H+ [cytoplasm] + L-glutamine [cytoplasm]. symport: H+, L-glutamine [e]=>[c], encoded by KLMA_50040.
- L-glutamine [cytoplasm] + H+ [extracellular] → H+ [cytoplasm] + L-glutamine [extracellular]. antiport: H+ vs L-glutamine [e]<=>[c], encoded by KLMA_30001.
- H+ [extracellular] + L-glutamine [extracellular] → H+ [cytoplasm] + L-glutamine [cytoplasm]. symport: H+, L-glutamine [e]=>[c], encoded by KLMA_10005.
- L-glutamine [cytoplasm] + H+ [extracellular] → H+ [cytoplasm] + L-glutamine [extracellular]. antiport: H+ vs L-glutamine [e]<=>[c], encoded by KLMA_50001.
- H+ [extracellular] + L-glutamine [extracellular] → H+ [cytoplasm] + L-glutamine [cytoplasm]. symport: H+, L-glutamine [e]=>[c], encoded by KLMA_20833.
- L-glutamine [cytoplasm] + H+ [extracellular] → H+ [cytoplasm] + L-glutamine [extracellular]. antiport: H+ vs L-glutamine [e]<=>[c], encoded by KLMA_60558.
- H+ [extracellular] + L-glutamine [extracellular] → H+ [cytoplasm] + L-glutamine [cytoplasm]. symport: H+, L-glutamine [e]=>[c], encoded by KLMA_50637.
- L-glutamine [cytoplasm] + H+ [extracellular] → H+ [cytoplasm] + L-glutamine [extracellular]. antiport: H+ vs L-glutamine [e]<=>[c], encoded by KLMA_70001.
- H+ [extracellular] + L-glutamine [extracellular] → H+ [cytoplasm] + L-glutamine [cytoplasm]. symport: H+, L-glutamine [e]=>[c], encoded by KLMA_10106.
- L-glutamine [cytoplasm] + H+ [extracellular] → H+ [cytoplasm] + L-glutamine [extracellular]. antiport: H+ vs L-glutamine [e]<=>[c], encoded by KLMA_20366.
- H+ [extracellular] + L-glutamine [extracellular] → H+ [cytoplasm] + L-glutamine [cytoplasm]. symport: H+, L-glutamine [e]=>[c], encoded by KLMA_60074.
- L-glutamine [cytoplasm] + H+ [extracellular] → H+ [cytoplasm] + L-glutamine [extracellular]. antiport: H+ vs L-glutamine [e]<=>[c], encoded by KLMA_30073.
- H+ [extracellular] + L-glutamine [extracellular] → H+ [cytoplasm] + L-glutamine [cytoplasm]. symport: H+, L-glutamine [e]=>[c], encoded by KLMA_10394.
- L-glutamine [cytoplasm] + H+ [extracellular] → H+ [cytoplasm] + L-glutamine [extracellular]. antiport: H+ vs L-glutamine [e]<=>[c], encoded by KLMA_80416.
- H+ [extracellular] + L-glutamine [extracellular] → H+ [cytoplasm] + L-glutamine [cytoplasm]. symport: H+, L-glutamine [e]=>[c], encoded by KLMA_10071.
- L-glutamine [cytoplasm] + H+ [extracellular] → H+ [cytoplasm] + L-glutamine [extracellular]. antiport: H+ vs L-glutamine [e]<=>[c], encoded by KLMA_50233.
- H+ [extracellular] + L-glutamine [extracellular] → H+ [cytoplasm] + L-glutamine [cytoplasm]. symport: H+, L-glutamine [e]=>[c], encoded by KLMA_80054.
- L-glutamine [cytoplasm] + H+ [extracellular] → H+ [cytoplasm] + L-glutamine [extracellular]. antiport: H+ vs L-glutamine [e]<=>[c], encoded by KLMA_50232.
- H+ [extracellular] + L-glutamine [extracellular] → H+ [cytoplasm] + L-glutamine [cytoplasm]. symport: H+, L-glutamine [e]=>[c], encoded by KLMA_30509.
- L-glutamine [cytoplasm] + H+ [extracellular] → H+ [cytoplasm] + L-glutamine [extracellular]. antiport: H+ vs L-glutamine [e]<=>[c], encoded by KLMA_10532.
- H+ [extracellular] + L-glutamine [extracellular] → H+ [cytoplasm] + L-glutamine [cytoplasm]. symport: H+, L-glutamine [e]=>[c], encoded by KLMA_10107.
- L-glutamine [cytoplasm] + H+ [extracellular] → H+ [cytoplasm] + L-glutamine [extracellular]. antiport: H+ vs L-glutamine [e]<=>[c], encoded by KLMA_80174.
- H+ [extracellular] + L-glutamine [extracellular] → H+ [cytoplasm] + L-glutamine [cytoplasm]. symport: H+, L-glutamine [e]=>[c], encoded by KLMA_70214.
- L-glutamine [cytoplasm] + H+ [extracellular] → H+ [cytoplasm] + L-glutamine [extracellular]. antiport: H+ vs L-glutamine [e]<=>[c], encoded by KLMA_40096.
- H+ [extracellular] + L-glutamine [extracellular] → H+ [cytoplasm] + L-glutamine [cytoplasm]. symport: H+, L-glutamine [e]=>[c], encoded by KLMA_30073.
- L-glutamine [cytoplasm] + H+ [extracellular] → H+ [cytoplasm] + L-glutamine [extracellular]. antiport: H+ vs L-glutamine [e]<=>[c], encoded by KLMA_20544.
- H+ [extracellular] + L-glutamine [extracellular] → H+ [cytoplasm] + L-glutamine [cytoplasm]. symport: H+, L-glutamine [e]=>[c], encoded by KLMA_80416.
- L-glutamine [cytoplasm] + H+ [extracellular] → H+ [cytoplasm] + L-glutamine [extracellular]. antiport: H+ vs L-glutamine [e]<=>[c], encoded by KLMA_20151.
- H+ [extracellular] + L-glutamine [extracellular] → H+ [cytoplasm] + L-glutamine [cytoplasm]. symport: H+, L-glutamine [e]=>[c], encoded by KLMA_30017.
- L-glutamine [cytoplasm] + H+ [extracellular] → H+ [cytoplasm] + L-glutamine [extracellular]. antiport: H+ vs L-glutamine [e]<=>[c], encoded by KLMA_40084.
- H+ [extracellular] + L-glutamine [extracellular] → H+ [cytoplasm] + L-glutamine [cytoplasm]. symport: H+, L-glutamine [e]=>[c], encoded by KLMA_60221.
- L-glutamine [cytoplasm] + H+ [extracellular] → H+ [cytoplasm] + L-glutamine [extracellular]. antiport: H+ vs L-glutamine [e]<=>[c], encoded by KLMA_50139.
- H+ [extracellular] + L-glutamine [extracellular] → H+ [cytoplasm] + L-glutamine [cytoplasm]. symport: H+, L-glutamine [e]=>[c], encoded by KLMA_50232.
- L-glutamine [cytoplasm] + H+ [extracellular] → H+ [cytoplasm] + L-glutamine [extracellular]. antiport: H+ vs L-glutamine [e]<=>[c], encoded by KLMA_40123.
- H+ [extracellular] + L-glutamine [extracellular] → H+ [cytoplasm] + L-glutamine [cytoplasm]. symport: H+, L-glutamine [e]=>[c], encoded by KLMA_30352.
- L-glutamine [cytoplasm] + H+ [extracellular] → H+ [cytoplasm] + L-glutamine [extracellular]. antiport: H+ vs L-glutamine [e]<=>[c], encoded by KLMA_60074.
- H+ [extracellular] + L-glutamine [extracellular] → H+ [cytoplasm] + L-glutamine [cytoplasm]. symport: H+, L-glutamine [e]=>[c], encoded by KLMA_50507.
- L-glutamine [cytoplasm] + H+ [extracellular] → H+ [cytoplasm] + L-glutamine [extracellular]. antiport: H+ vs L-glutamine [e]<=>[c], encoded by KLMA_10789.
- H+ [extracellular] + L-glutamine [extracellular] → H+ [cytoplasm] + L-glutamine [cytoplasm]. symport: H+, L-glutamine [e]=>[c], encoded by KLMA_10532.
- L-glutamine [cytoplasm] + H+ [extracellular] → H+ [cytoplasm] + L-glutamine [extracellular]. antiport: H+ vs L-glutamine [e]<=>[c], encoded by KLMA_10394.
- H+ [extracellular] + L-glutamine [extracellular] → H+ [cytoplasm] + L-glutamine [cytoplasm]. symport: H+, L-glutamine [e]=>[c], encoded by KLMA_10386.
- L-glutamine [cytoplasm] + H+ [extracellular] → H+ [cytoplasm] + L-glutamine [extracellular]. antiport: H+ vs L-glutamine [e]<=>[c], encoded by KLMA_10071.
- H+ [extracellular] + L-glutamine [extracellular] → H+ [cytoplasm] + L-glutamine [cytoplasm]. symport: H+, L-glutamine [e]=>[c], encoded by KLMA_70384.
- L-glutamine [cytoplasm] + H+ [extracellular] → H+ [cytoplasm] + L-glutamine [extracellular]. antiport: H+ vs L-glutamine [e]<=>[c], encoded by KLMA_80054.
- H+ [extracellular] + L-glutamine [extracellular] → H+ [cytoplasm] + L-glutamine [cytoplasm]. symport: H+, L-glutamine [e]=>[c], encoded by KLMA_20681.
- L-glutamine [cytoplasm] + H+ [extracellular] → H+ [cytoplasm] + L-glutamine [extracellular]. antiport: H+ vs L-glutamine [e]<=>[c], encoded by KLMA_80071.
- H+ [extracellular] + L-glutamine [extracellular] → H+ [cytoplasm] + L-glutamine [cytoplasm]. symport: H+, L-glutamine [e]=>[c], encoded by KLMA_80006.
- L-glutamine [cytoplasm] + H+ [extracellular] → H+ [cytoplasm] + L-glutamine [extracellular]. antiport: H+ vs L-glutamine [e]<=>[c], encoded by KLMA_10009.
- H+ [extracellular] + L-glutamine [extracellular] → H+ [cytoplasm] + L-glutamine [cytoplasm]. symport: H+, L-glutamine [e]=>[c], encoded by KLMA_80007.
- L-glutamine [cytoplasm] → L-glutamine [mitochondrion]. L-glutamine transporting into mitochondrion, no gene assigned.
- H+ [extracellular] + L-glutamine [extracellular] → H+ [cytoplasm] + L-glutamine [cytoplasm]. symport: H+, L-glutamine [e]=>[c], encoded by KLMA_60557.
- H+ [extracellular] + L-glutamine [extracellular] → H+ [cytoplasm] + L-glutamine [cytoplasm]. symport: H+, L-glutamine [e]=>[c], encoded by KLMA_10102.
- H+ [extracellular] + L-glutamine [extracellular] → H+ [cytoplasm] + L-glutamine [cytoplasm]. symport: H+, L-glutamine [e]=>[c], encoded by KLMA_70424.
- H+ [extracellular] + L-glutamine [extracellular] → H+ [cytoplasm] + L-glutamine [cytoplasm]. symport: H+, L-glutamine [e]=>[c], encoded by KLMA_80233.
- H+ [extracellular] + L-glutamine [extracellular] → H+ [cytoplasm] + L-glutamine [cytoplasm]. symport: H+, L-glutamine [e]=>[c], encoded by KLMA_70152.
- H+ [extracellular] + L-glutamine [extracellular] → H+ [cytoplasm] + L-glutamine [cytoplasm]. symport: H+, L-glutamine [e]=>[c], encoded by KLMA_80122.
- H+ [extracellular] + L-glutamine [extracellular] → H+ [cytoplasm] + L-glutamine [cytoplasm]. symport: H+, L-glutamine [e]=>[c], encoded by KLMA_40123.
- H+ [cytoplasm] + L-glutamine [extracellular] → L-glutamine [cytoplasm] + H+ [extracellular]. antiport: H+ vs L-glutamine [e]<=>[c], encoded by KLMA_30001.
- H+ [cytoplasm] + L-glutamine [extracellular] → L-glutamine [cytoplasm] + H+ [extracellular]. antiport: H+ vs L-glutamine [e]<=>[c], encoded by KLMA_50001.
- H+ [cytoplasm] + L-glutamine [extracellular] → L-glutamine [cytoplasm] + H+ [extracellular]. antiport: H+ vs L-glutamine [e]<=>[c], encoded by KLMA_60558.
- H+ [cytoplasm] + L-glutamine [extracellular] → L-glutamine [cytoplasm] + H+ [extracellular]. antiport: H+ vs L-glutamine [e]<=>[c], encoded by KLMA_70001.
- H+ [cytoplasm] + L-glutamine [extracellular] → L-glutamine [cytoplasm] + H+ [extracellular]. antiport: H+ vs L-glutamine [e]<=>[c], encoded by KLMA_20366.
- H+ [cytoplasm] + L-glutamine [extracellular] → L-glutamine [cytoplasm] + H+ [extracellular]. antiport: H+ vs L-glutamine [e]<=>[c], encoded by KLMA_30073.
- H+ [cytoplasm] + L-glutamine [extracellular] → L-glutamine [cytoplasm] + H+ [extracellular]. antiport: H+ vs L-glutamine [e]<=>[c], encoded by KLMA_80416.
- H+ [cytoplasm] + L-glutamine [extracellular] → L-glutamine [cytoplasm] + H+ [extracellular]. antiport: H+ vs L-glutamine [e]<=>[c], encoded by KLMA_50233.
- H+ [cytoplasm] + L-glutamine [extracellular] → L-glutamine [cytoplasm] + H+ [extracellular]. antiport: H+ vs L-glutamine [e]<=>[c], encoded by KLMA_50232.
- H+ [cytoplasm] + L-glutamine [extracellular] → L-glutamine [cytoplasm] + H+ [extracellular]. antiport: H+ vs L-glutamine [e]<=>[c], encoded by KLMA_10532.
- H+ [cytoplasm] + L-glutamine [extracellular] → L-glutamine [cytoplasm] + H+ [extracellular]. antiport: H+ vs L-glutamine [e]<=>[c], encoded by KLMA_80174.
- H+ [cytoplasm] + L-glutamine [extracellular] → L-glutamine [cytoplasm] + H+ [extracellular]. antiport: H+ vs L-glutamine [e]<=>[c], encoded by KLMA_40096.
- H+ [cytoplasm] + L-glutamine [extracellular] → L-glutamine [cytoplasm] + H+ [extracellular]. antiport: H+ vs L-glutamine [e]<=>[c], encoded by KLMA_20544.
- H+ [cytoplasm] + L-glutamine [extracellular] → L-glutamine [cytoplasm] + H+ [extracellular]. antiport: H+ vs L-glutamine [e]<=>[c], encoded by KLMA_20151.
- H+ [cytoplasm] + L-glutamine [extracellular] → L-glutamine [cytoplasm] + H+ [extracellular]. antiport: H+ vs L-glutamine [e]<=>[c], encoded by KLMA_40084.
- H+ [cytoplasm] + L-glutamine [extracellular] → L-glutamine [cytoplasm] + H+ [extracellular]. antiport: H+ vs L-glutamine [e]<=>[c], encoded by KLMA_50139.
- H+ [cytoplasm] + L-glutamine [extracellular] → L-glutamine [cytoplasm] + H+ [extracellular]. antiport: H+ vs L-glutamine [e]<=>[c], encoded by KLMA_40123.
- H+ [cytoplasm] + L-glutamine [extracellular] → L-glutamine [cytoplasm] + H+ [extracellular]. antiport: H+ vs L-glutamine [e]<=>[c], encoded by KLMA_60074.
- H+ [cytoplasm] + L-glutamine [extracellular] → L-glutamine [cytoplasm] + H+ [extracellular]. antiport: H+ vs L-glutamine [e]<=>[c], encoded by KLMA_10789.
- H+ [cytoplasm] + L-glutamine [extracellular] → L-glutamine [cytoplasm] + H+ [extracellular]. antiport: H+ vs L-glutamine [e]<=>[c], encoded by KLMA_10394.
- H+ [cytoplasm] + L-glutamine [extracellular] → L-glutamine [cytoplasm] + H+ [extracellular]. antiport: H+ vs L-glutamine [e]<=>[c], encoded by KLMA_10071.
- H+ [cytoplasm] + L-glutamine [extracellular] → L-glutamine [cytoplasm] + H+ [extracellular]. antiport: H+ vs L-glutamine [e]<=>[c], encoded by KLMA_80054.
- H+ [cytoplasm] + L-glutamine [extracellular] → L-glutamine [cytoplasm] + H+ [extracellular]. antiport: H+ vs L-glutamine [e]<=>[c], encoded by KLMA_80071.
- H+ [cytoplasm] + L-glutamine [extracellular] → L-glutamine [cytoplasm] + H+ [extracellular]. antiport: H+ vs L-glutamine [e]<=>[c], encoded by KLMA_10009.
- ATP [cytoplasm] + H2O [cytoplasm] + L-histidine [cytoplasm] → H+ [cytoplasm] + ADP [cytoplasm] + phosphate [cytoplasm] + L-histidine [extracellular]. active diffusion: L-histidine [c]=>[e], encoded by KLMA_20471.
- ATP [cytoplasm] + H2O [cytoplasm] + L-histidine [extracellular] → H+ [cytoplasm] + ADP [cytoplasm] + phosphate [cytoplasm] + L-histidine [cytoplasm]. active diffusion: L-histidine [e]=>[c], encoded by KLMA_10655.
- ATP [cytoplasm] + H2O [cytoplasm] + L-histidine [cytoplasm] → H+ [cytoplasm] + ADP [cytoplasm] + phosphate [cytoplasm] + L-histidine [extracellular]. active diffusion: L-histidine [c]=>[e], encoded by KLMA_80415.
- ATP [cytoplasm] + H2O [cytoplasm] + L-histidine [extracellular] → H+ [cytoplasm] + ADP [cytoplasm] + phosphate [cytoplasm] + L-histidine [cytoplasm]. active diffusion: L-histidine [e]=>[c], encoded by KLMA_40244.
- ATP [cytoplasm] + H2O [cytoplasm] + L-histidine [cytoplasm] → H+ [cytoplasm] + ADP [cytoplasm] + phosphate [cytoplasm] + L-histidine [extracellular]. active diffusion: L-histidine [c]=>[e], encoded by KLMA_40176.
- ATP [cytoplasm] + H2O [cytoplasm] + L-histidine [extracellular] → H+ [cytoplasm] + ADP [cytoplasm] + phosphate [cytoplasm] + L-histidine [cytoplasm]. active diffusion: L-histidine [e]=>[c], encoded by KLMA_40245.
- ATP [cytoplasm] + H2O [cytoplasm] + L-histidine [cytoplasm] → H+ [cytoplasm] + ADP [cytoplasm] + phosphate [cytoplasm] + L-histidine [extracellular]. active diffusion: L-histidine [c]=>[e], encoded by KLMA_10678.
- ATP [cytoplasm] + H2O [cytoplasm] + L-histidine [extracellular] → H+ [cytoplasm] + ADP [cytoplasm] + phosphate [cytoplasm] + L-histidine [cytoplasm]. active diffusion: L-histidine [e]=>[c], encoded by KLMA_10653.
- ATP [cytoplasm] + H2O [cytoplasm] + L-histidine [cytoplasm] → H+ [cytoplasm] + ADP [cytoplasm] + phosphate [cytoplasm] + L-histidine [extracellular]. active diffusion: L-histidine [c]=>[e], encoded by KLMA_10655.
- H+ [extracellular] + L-histidine [extracellular] → H+ [cytoplasm] + L-histidine [cytoplasm]. symport: H+, L-histidine [e]=>[c], encoded by KLMA_50040.
- ATP [cytoplasm] + H2O [cytoplasm] + L-histidine [cytoplasm] → H+ [cytoplasm] + ADP [cytoplasm] + phosphate [cytoplasm] + L-histidine [extracellular]. active diffusion: L-histidine [c]=>[e], encoded by KLMA_10089.
- H+ [extracellular] + L-histidine [extracellular] → H+ [cytoplasm] + L-histidine [cytoplasm]. symport: H+, L-histidine [e]=>[c], encoded by KLMA_20833.
- ATP [cytoplasm] + H2O [cytoplasm] + L-histidine [cytoplasm] → H+ [cytoplasm] + ADP [cytoplasm] + phosphate [cytoplasm] + L-histidine [extracellular]. active diffusion: L-histidine [c]=>[e], encoded by KLMA_80021.
- H+ [extracellular] + L-histidine [extracellular] → H+ [cytoplasm] + L-histidine [cytoplasm]. symport: H+, L-histidine [e]=>[c], encoded by KLMA_50637.
- ATP [cytoplasm] + H2O [cytoplasm] + L-histidine [cytoplasm] → H+ [cytoplasm] + ADP [cytoplasm] + phosphate [cytoplasm] + L-histidine [extracellular]. active diffusion: L-histidine [c]=>[e], encoded by KLMA_40244.
- H+ [extracellular] + L-histidine [extracellular] → H+ [cytoplasm] + L-histidine [cytoplasm]. symport: H+, L-histidine [e]=>[c], encoded by KLMA_10106.
- ATP [cytoplasm] + H2O [cytoplasm] + L-histidine [cytoplasm] → H+ [cytoplasm] + ADP [cytoplasm] + phosphate [cytoplasm] + L-histidine [extracellular]. active diffusion: L-histidine [c]=>[e], encoded by KLMA_40245.
- H+ [extracellular] + L-histidine [extracellular] → H+ [cytoplasm] + L-histidine [cytoplasm]. symport: H+, L-histidine [e]=>[c], encoded by KLMA_60074.
- ATP [cytoplasm] + H2O [cytoplasm] + L-histidine [cytoplasm] → H+ [cytoplasm] + ADP [cytoplasm] + phosphate [cytoplasm] + L-histidine [extracellular]. active diffusion: L-histidine [c]=>[e], encoded by KLMA_10653.
- H+ [extracellular] + L-histidine [extracellular] → H+ [cytoplasm] + L-histidine [cytoplasm]. symport: H+, L-histidine [e]=>[c], encoded by KLMA_10394.
- ATP [cytoplasm] + H2O [cytoplasm] + L-histidine [cytoplasm] → H+ [cytoplasm] + ADP [cytoplasm] + phosphate [cytoplasm] + L-histidine [extracellular]. active diffusion: L-histidine [c]=>[e], encoded by KLMA_30034.
- H+ [extracellular] + L-histidine [extracellular] → H+ [cytoplasm] + L-histidine [cytoplasm]. symport: H+, L-histidine [e]=>[c], encoded by KLMA_10071.
- H+ [extracellular] + L-histidine [cytoplasm] → H+ [cytoplasm] + L-histidine [extracellular]. antiport: H+ vs L-histidine [e]<=>[c], encoded by KLMA_10009.
- H+ [extracellular] + L-histidine [extracellular] → H+ [cytoplasm] + L-histidine [cytoplasm]. symport: H+, L-histidine [e]=>[c], encoded by KLMA_80054.
- H+ [extracellular] + L-histidine [cytoplasm] → H+ [cytoplasm] + L-histidine [extracellular]. antiport: H+ vs L-histidine [e]<=>[c], encoded by KLMA_30001.
- H+ [extracellular] + L-histidine [extracellular] → H+ [cytoplasm] + L-histidine [cytoplasm]. symport: H+, L-histidine [e]=>[c], encoded by KLMA_30509.
- H+ [extracellular] + L-histidine [cytoplasm] → H+ [cytoplasm] + L-histidine [extracellular]. antiport: H+ vs L-histidine [e]<=>[c], encoded by KLMA_50001.
- H+ [extracellular] + L-histidine [extracellular] → H+ [cytoplasm] + L-histidine [cytoplasm]. symport: H+, L-histidine [e]=>[c], encoded by KLMA_10107.
- H+ [extracellular] + L-histidine [cytoplasm] → H+ [cytoplasm] + L-histidine [extracellular]. antiport: H+ vs L-histidine [e]<=>[c], encoded by KLMA_60558.
- H+ [extracellular] + L-histidine [extracellular] → H+ [cytoplasm] + L-histidine [cytoplasm]. symport: H+, L-histidine [e]=>[c], encoded by KLMA_30073.
- H+ [extracellular] + L-histidine [cytoplasm] → H+ [cytoplasm] + L-histidine [extracellular]. antiport: H+ vs L-histidine [e]<=>[c], encoded by KLMA_70001.
- H+ [extracellular] + L-histidine [extracellular] → H+ [cytoplasm] + L-histidine [cytoplasm]. symport: H+, L-histidine [e]=>[c], encoded by KLMA_70214.
- H+ [extracellular] + L-histidine [cytoplasm] → H+ [cytoplasm] + L-histidine [extracellular]. antiport: H+ vs L-histidine [e]<=>[c], encoded by KLMA_60041.
- H+ [extracellular] + L-histidine [extracellular] → H+ [cytoplasm] + L-histidine [cytoplasm]. symport: H+, L-histidine [e]=>[c], encoded by KLMA_80416.
- H+ [extracellular] + L-histidine [cytoplasm] → H+ [cytoplasm] + L-histidine [extracellular]. antiport: H+ vs L-histidine [e]<=>[c], encoded by KLMA_20366.
- H+ [extracellular] + L-histidine [extracellular] → H+ [cytoplasm] + L-histidine [cytoplasm]. symport: H+, L-histidine [e]=>[c], encoded by KLMA_70381.
- H+ [extracellular] + L-histidine [cytoplasm] → H+ [cytoplasm] + L-histidine [extracellular]. antiport: H+ vs L-histidine [e]<=>[c], encoded by KLMA_30073.
- H+ [extracellular] + L-histidine [extracellular] → H+ [cytoplasm] + L-histidine [cytoplasm]. symport: H+, L-histidine [e]=>[c], encoded by KLMA_70382.
- H+ [extracellular] + L-histidine [cytoplasm] → H+ [cytoplasm] + L-histidine [extracellular]. antiport: H+ vs L-histidine [e]<=>[c], encoded by KLMA_30093.
- H+ [extracellular] + L-histidine [extracellular] → H+ [cytoplasm] + L-histidine [cytoplasm]. symport: H+, L-histidine [e]=>[c], encoded by KLMA_70383.
- H+ [extracellular] + L-histidine [cytoplasm] → H+ [cytoplasm] + L-histidine [extracellular]. antiport: H+ vs L-histidine [e]<=>[c], encoded by KLMA_20795.
- H+ [extracellular] + L-histidine [extracellular] → H+ [cytoplasm] + L-histidine [cytoplasm]. symport: H+, L-histidine [e]=>[c], encoded by KLMA_30017.
- H+ [extracellular] + L-histidine [cytoplasm] → H+ [cytoplasm] + L-histidine [extracellular]. antiport: H+ vs L-histidine [e]<=>[c], encoded by KLMA_70354.
- H+ [extracellular] + L-histidine [extracellular] → H+ [cytoplasm] + L-histidine [cytoplasm]. symport: H+, L-histidine [e]=>[c], encoded by KLMA_60221.
- H+ [extracellular] + L-histidine [cytoplasm] → H+ [cytoplasm] + L-histidine [extracellular]. antiport: H+ vs L-histidine [e]<=>[c], encoded by KLMA_20485.
- H+ [extracellular] + L-histidine [extracellular] → H+ [cytoplasm] + L-histidine [cytoplasm]. symport: H+, L-histidine [e]=>[c], encoded by KLMA_50232.
- H+ [extracellular] + L-histidine [cytoplasm] → H+ [cytoplasm] + L-histidine [extracellular]. antiport: H+ vs L-histidine [e]<=>[c], encoded by KLMA_20592.
- H+ [extracellular] + L-histidine [extracellular] → H+ [cytoplasm] + L-histidine [cytoplasm]. symport: H+, L-histidine [e]=>[c], encoded by KLMA_30352.
- H+ [extracellular] + L-histidine [cytoplasm] → H+ [cytoplasm] + L-histidine [extracellular]. antiport: H+ vs L-histidine [e]<=>[c], encoded by KLMA_50233.
- H+ [extracellular] + L-histidine [extracellular] → H+ [cytoplasm] + L-histidine [cytoplasm]. symport: H+, L-histidine [e]=>[c], encoded by KLMA_50507.
- H+ [extracellular] + L-histidine [cytoplasm] → H+ [cytoplasm] + L-histidine [extracellular]. antiport: H+ vs L-histidine [e]<=>[c], encoded by KLMA_30276.
- H+ [extracellular] + L-histidine [extracellular] → H+ [cytoplasm] + L-histidine [cytoplasm]. symport: H+, L-histidine [e]=>[c], encoded by KLMA_10532.
- H+ [extracellular] + L-histidine [cytoplasm] → H+ [cytoplasm] + L-histidine [extracellular]. antiport: H+ vs L-histidine [e]<=>[c], encoded by KLMA_50433.
- H+ [extracellular] + L-histidine [extracellular] → H+ [cytoplasm] + L-histidine [cytoplasm]. symport: H+, L-histidine [e]=>[c], encoded by KLMA_10102.
- H+ [extracellular] + L-histidine [cytoplasm] → H+ [cytoplasm] + L-histidine [extracellular]. antiport: H+ vs L-histidine [e]<=>[c], encoded by KLMA_40096.
- H+ [extracellular] + L-histidine [extracellular] → H+ [cytoplasm] + L-histidine [cytoplasm]. symport: H+, L-histidine [e]=>[c], encoded by KLMA_10386.
- H+ [extracellular] + L-histidine [cytoplasm] → H+ [cytoplasm] + L-histidine [extracellular]. antiport: H+ vs L-histidine [e]<=>[c], encoded by KLMA_20544.
- H+ [extracellular] + L-histidine [extracellular] → H+ [cytoplasm] + L-histidine [cytoplasm]. symport: H+, L-histidine [e]=>[c], encoded by KLMA_70384.